Purine metabolism in Amylolactobacillus amylophilus DSM 20533 = JCM 1125
Subsystem of Lactobacillus amylophilus DSM 20533 = JCM 1125 (Tjmoutinho/Lactobacillus), a genome-scale metabolic model of Amylolactobacillus amylophilus DSM 20533 = JCM 1125. It holds 33 reactions and 21 genes.
The model file names no subsystems; reactions are grouped by the subsystem or pathway that their identifiers have in BiGG, VMH, KEGG or MetaCyc, so a group may be only a fragment of its pathway.

1. ATP phosphohydrolase (protein-secreting), EC 3.6.1.15, 3.6.1.3, 3.6.1.5
   H2O + ATP → ADP + Phosphate + H+  (cytosol)
   Genes: 1423721_._4_._peg_._1117 or 1423721_._4_._peg_._1337

2. inosine:phosphate alpha-D-ribosyltransferase, EC 2.4.2.1, 2.4.2.15
   Phosphate + Inosine ⇌ HYXN + Ribose 1-phosphate  (cytosol)
   Genes: 1423721_._4_._peg_._1418

3. IMP:diphosphate phospho-D-ribosyltransferase, EC 2.4.2.8
   PRPP + HYXN → PPi + H+ + IMP  (cytosol)
   Genes: 1423721_._4_._peg_._280

4. IMP:L-aspartate ligase (GDP-forming), EC 6.3.4.4
   GTP + L-Aspartate + IMP → Phosphate + GDP + 2 H+ + Adenylosuccinate  (cytosol)
   Genes: 1423721_._4_._peg_._125

5. N6-(1,2-dicarboxyethyl)AMP AMP-lyase (fumarate-forming), EC 4.3.2.2
   Adenylosuccinate ⇌ AMP + Fumarate  (cytosol)
   Genes: 1423721_._4_._peg_._126 or 1423721_._4_._peg_._126

6. 1-(5'-Phosphoribosyl)-5-amino-4-(N-succinocarboxamide)-imidazole AMP-lyase, EC 4.3.2.2
   SAICAR ⇌ H+ + Fumarate + AICAR  (cytosol)
   Genes: 1423721_._4_._peg_._126 or 1423721_._4_._peg_._126

7. Deoxyinosine:orthophosphate ribosyltransferase, EC 2.4.2.1, 2.4.2.4
   Phosphate + Deoxyinosine ⇌ HYXN + deoxyribose-1-phosphate  (cytosol)
   Genes: 1423721_._4_._peg_._1418

8. Deoxyadenosine:orthophosphate ribosyltransferase, EC 2.4.2.1
   Phosphate + Deoxyadenosine ⇌ Adenine + deoxyribose-1-phosphate  (cytosol)
   Genes: 1423721_._4_._peg_._1418

9. AMP:diphosphate phospho-D-ribosyltransferase, EC 2.4.2.7, 2.4.2.8
   PRPP + Adenine → PPi + AMP + H+  (cytosol)
   Genes: 1423721_._4_._peg_._721

10. Adenosine:phosphate alpha-D-ribosyltransferase, EC 2.4.2.1
   Phosphate + Adenosine ⇌ Adenine + Ribose 1-phosphate  (cytosol)
   Genes: 1423721_._4_._peg_._1418

11. guanosine:phosphate alpha-D-ribosyltransferase, EC 2.4.2.1, 2.4.2.15
   Phosphate + Guanosine ⇌ Guanine + Ribose 1-phosphate  (cytosol)
   Genes: 1423721_._4_._peg_._1418

12. GMP:diphosphate 5-phospho-alpha-D-ribosyltransferase, EC 2.4.2.22, 2.4.2.7, 2.4.2.8
   PRPP + Guanine → PPi + H+ + GMP  (cytosol)
   Genes: 1423721_._4_._peg_._280

13. inosine-5'-phosphate:NADP+ oxidoreductase (aminating), EC 1.6.6.8, 1.7.1.7
   NADPH + 2 H+ + GMP → NADP + NH3 + IMP  (cytosol)
   Genes: 1423721_._4_._peg_._124

14. ATP:GMP phosphotransferase, EC 2.7.4.8
   ATP + H+ + GMP ⇌ ADP + GDP  (cytosol)
   Genes: 1423721_._4_._peg_._808 or 1423721_._4_._peg_._808

15. Deoxyguanosine:orthophosphate ribosyltransferase, EC 2.4.2.1, 2.4.2.4
   Phosphate + Deoxyguanosine ⇌ Guanine + deoxyribose-1-phosphate  (cytosol)
   Genes: 1423721_._4_._peg_._1418

16. urate-3-ribonucleoside:phosphate D-ribosyltransferase, EC 2.4.2.16
   Phosphate + Urate-3-ribonucleoside ⇌ Urate + Ribose 1-phosphate  (cytosol)
   Genes: 1423721_._4_._peg_._256

17. Xanthosine:orthophosphate ribosyltransferase, EC 2.4.2.-, 2.4.2.1
   Phosphate + Xanthosine ⇌ XAN + Ribose 1-phosphate  (cytosol)
   Genes: 1423721_._4_._peg_._1418

18. XMP:pyrophosphate phosphoribosyltransferase, EC 2.4.2.22, 2.4.2.8
   PRPP + XAN → PPi + H+ + XMP  (cytosol)
   Genes: 1423721_._4_._peg_._280 or 1423721_._4_._peg_._1200

19. guanosine-3',5'-bis(diphosphate) 3'-diphosphohydrolase, EC 3.1.7.2
   H2O + Guanosine 3',5'-bis(diphosphate) → PPi + GDP  (cytosol)
   Genes: 1423721_._4_._peg_._699

20. ATP:AMP phosphotransferase, EC 2.7.4.3
   ATP + AMP + H+ ⇌ 2 ADP  (cytosol)
   Genes: 1423721_._4_._peg_._1024

21. rxn04457
   5-Hydroxy-2-oxo-4-ureido-2,5-dihydro-1H-imidazole-5-carboxylate → CO2 + (R)-Allantoin  (cytosol)

22. ATP:deoxyguanosine 5'-phosphotransferase, EC 2.7.1.113
   ATP + Deoxyguanosine ⇌ ADP + H+ + dGMP  (cytosol)
   Genes: (1423721_._4_._peg_._23 and 1423721_._4_._peg_._23) or 1423721_._4_._peg_._23

23. ATP:(d)GMP phosphotransferase, EC 2.7.4.12, 2.7.4.8
   ATP + H+ + dGMP ⇌ ADP + dGDP  (cytosol)
   Genes: 1423721_._4_._peg_._808 or 1423721_._4_._peg_._808

24. ADPribose ribophosphohydrolase, EC 3.6.1.-, 3.6.1.13, 3.6.1.21
   H2O + ADPribose → AMP + 2 H+ + ribose-5-phosphate  (cytosol)
   Genes: 1423721_._4_._peg_._535

25. ATP:deoxyadenosine 5'-phosphotransferase, EC 2.7.1.76
   ATP + Deoxyadenosine ⇌ ADP + H+ + dAMP  (cytosol)
   Genes: 1423721_._4_._peg_._23 and 1423721_._4_._peg_._23

26. ATP:dAMP phosphotransferase, EC 2.7.4.11, 2.7.4.3
   ATP + H+ + dAMP ⇌ ADP + dADP  (cytosol)
   Genes: 1423721_._4_._peg_._1024

27. 2'-Deoxyadenosine 5'-diphosphate:oxidized-thioredoxin 2'-oxidoreductase, EC 1.17.4.1
   ADP + trdrd ⇌ H2O + dADP + trdox  (cytosol)
   Genes: 1423721_._4_._peg_._1354 and 1423721_._4_._peg_._1355 and 1423721_._4_._peg_._1356

28. ATP:GTP 3'-diphosphotransferase, EC 2.7.6.5
   ATP + GTP ⇌ AMP + 2 H+ + Guanosine 5'-triphosphate,3'-diphosphate  (cytosol)
   Genes: 1423721_._4_._peg_._699 or 1423721_._4_._peg_._326

29. 2',3'-Cyclic AMP 3'-nucleotidohydrolase, EC 3.1.4.16
   H2O + 2',3'-Cyclic AMP → H+ + 3'-AMP  (cytosol)
   Genes: 1423721_._4_._peg_._584

30. 2',3'-Cyclic GMP 3'-nucleotidohydrolase, EC 3.1.4.16
   H2O + 2',3'-Cyclic GMP → H+ + Gp  (cytosol)
   Genes: 1423721_._4_._peg_._584

31. ATP:adenosine 5'-phosphotransferase, EC 2.7.1.20, 2.7.1.74
   ATP + Adenosine ⇌ ADP + AMP + H+  (cytosol)
   Genes: 1423721_._4_._peg_._1269

32. 2'-Deoxyguanosine 5'-diphosphate:oxidized-thioredoxin 2'-oxidoreductase, EC 1.17.4.1
   GDP + trdrd → H2O + dGDP + trdox  (cytosol)
   Genes: 1423721_._4_._peg_._1354 and 1423721_._4_._peg_._1355 and 1423721_._4_._peg_._1356

33. dGTP triphosphohydrolase, EC 3.1.5.1
   Deoxyguanosine + Triphosphate → H2O + dGTP  (cytosol)

Genes: 1423721_._4_._peg_._280, 1423721_._4_._peg_._1117, 1423721_._4_._peg_._1337, 1423721_._4_._peg_._1418, 1423721_._4_._peg_._126, 1423721_._4_._peg_._699, 1423721_._4_._peg_._124, 1423721_._4_._peg_._1024, 1423721_._4_._peg_._23, 1423721_._4_._peg_._721, 1423721_._4_._peg_._125, 1423721_._4_._peg_._808, 1423721_._4_._peg_._1200, 1423721_._4_._peg_._535, 1423721_._4_._peg_._256, 1423721_._4_._peg_._1354, 1423721_._4_._peg_._1355, 1423721_._4_._peg_._1356, 1423721_._4_._peg_._326, 1423721_._4_._peg_._584, 1423721_._4_._peg_._1269